Others in Lactobacillus casei A2 362
Subsystem of AGORA2 Lactobacillus casei A2 362, a genome-scale metabolic model of Lactobacillus casei A2 362, version 2.01. It holds 3 reactions and 6 genes.
Reactions are grouped by the subsystem they have in other AGORA2 strains.

1. Trimetaphosphate hydrolase (TMPH)
   H2O + Trimetaphosphate <-> H+ + triphosphate(5-)  (cytoplasm)
   Genes: WP_003567256.1

2. triphosphoribosyl-dephospho-CoA synthase (TPRDPCOAS)
   ATP + Dephospho-CoA + H+ <-> Adenine + 2-(5-triphosphoribosyl)-3-dephospho-CoA  (cytoplasm)
   Genes: LCA2362_RS0101500 or WP_003564957.1 or LCA2362_RS0107455 or WP_003565966.1

3. Peptide-methionine thioredoxin-disulfide S-oxidoreductase (TRDOXOX)
   H2O + Peptide-L-methionine + Oxidized thioredoxin <-> Peptide-L-methionine (R)-S-oxide + Reduced thioredoxin  (cytoplasm)
   Genes: LCA2362_RS0101195

Genes: WP_003567256.1, LCA2362_RS0101500, WP_003564957.1, LCA2362_RS0107455, WP_003565966.1, LCA2362_RS0101195